One subsystem of Genome-scale model of Yarrowia lipolytica W29 (yhong075-sketch/iyali26_gem), a genome-scale metabolic model of Yarrowia lipolytica: 7 reactions and 9 genes.

reaction | equation | compartment | EC | gene rule | PMID
GPI-anchor assembly, step 2 | H2O + 6-(N-acetyl-alpha-D-glucosaminyl)-1-phosphatidyl-1D-myo-inositol <=> H+_p+1 + 6-(alpha-D-glucosaminyl)-1-phosphatidyl-1D-myo-inositol + acetate | endoplasmic reticulum | 3.5.1.89 | YALI1_E25932g [YALI1E25932g] | -
acylation of GPI inositol at 2 position, GPI-anchor assembly, step 3 | 6-(alpha-D-glucosaminyl)-1-phosphatidyl-1D-myo-inositol + palmitoyl-CoA <=> 6-(alpha-D-glucosaminyl)-O-acyl-1-phosphatidyl-1D-myo-inositol + coenzyme A | endoplasmic reticulum | 2.3.-.- | COBRAProtein101 [YALI1C32810g] | -
GPI-anchor assembly, step 5 | 6-(alpha-D-glucosaminyl)-O-acyl-1-phosphatidyl-1D-myo-inositol + dolichyl D-mannosyl phosphate <=> dolichyl phosphate + 6-O-[alpha-D-mannosyl-(1-4)-alpha-D-glucosaminyl]-O-acyl-1-phosphatidyl-1D-myo-inositol | endoplasmic reticulum | - | COBRAProtein399 [YALI1A21970g] and COBRAProtein400 [YALI1E20666g] | -
GPI-anchor assembly, step 7 | dolichyl D-mannosyl phosphate + 6-O-{2-O-[(2-aminoethyl)phosphoryl]-alpha-D-mannosyl-(1-4)-alpha-D-glucosaminyl}-O-acyl-1-phosphatidyl-1D-myo-inositol <=> dolichyl phosphate + 6-O-{alpha-D-mannosyl-(1-6)-2-O-[(2-aminoethyl)phosphoryl]-alpha-D-mannosyl-(1-4)-alpha-D-glucosaminyl}-O-acyl-1-phosphatidyl-1D-myo-inositol | endoplasmic reticulum | 2.4.1.- | COBRAProtein402 [YALI1F15403g] | -
GPI-anchor assembly, step 8 | dolichyl D-mannosyl phosphate + 6-O-{alpha-D-mannosyl-(1-6)-2-O-[(2-aminoethyl)phosphoryl]-alpha-D-mannosyl-(1-4)-alpha-D-glucosaminyl}-O-acyl-1-phosphatidyl-1D-myo-inositol <=> 6-O-{alpha-D-mannosyl-(1-2)-alpha-D-mannosyl-(1-6)-2-O-[(2-aminoethyl)phosphoryl]-alpha-D-mannosyl-(1-4)-alpha-D-glucosaminyl}-O-acyl-1-phosphatidyl-1D-myo-inositol | endoplasmic reticulum | 2.4.1.- | COBRAProtein403 [YALI1D05270g] | -
GPI-anchor assembly, step 9 | phosphatidylethanolamine + 6-O-{alpha-D-mannosyl-(1-2)-alpha-D-mannosyl-(1-6)-2-O-[(2-aminoethyl)phosphoryl]-alpha-D-mannosyl-(1-4)-alpha-D-glucosaminyl}-O-acyl-1-phosphatidyl-1D-myo-inositol <=> 6-[6-(2-aminoethylphosphoryl)-alpha-mannosyl-(1-6)-2-(2-aminoethylphosphoryl)-alpha-mannosyl-(1-6)-alpha-2-(2-aminoethylphosphoryl)mannosyl-(1-4)-alpha-glucosaminyl]-O-acyl-1-phosphatidyl-1D-myo-inositol + diglyceride | endoplasmic reticulum | - | COBRAProtein404 [YALI1E04744g] or COBRAProtein405 [YALI1E14925g] | -
GPI-anchor assembly, step 6 | 6-O-[alpha-D-mannosyl-(1-4)-alpha-D-glucosaminyl]-O-acyl-1-phosphatidyl-1D-myo-inositol + phosphatidylethanolamine <=> 6-O-{2-O-[(2-aminoethyl)phosphoryl]-alpha-D-mannosyl-(1-4)-alpha-D-glucosaminyl}-O-acyl-1-phosphatidyl-1D-myo-inositol | endoplasmic reticulum | 2.-.-.- | COBRAProtein401 [YALI1F27343g] | -

Genes: COBRAProtein101, YALI1_E25932g, COBRAProtein399, COBRAProtein400, COBRAProtein401, COBRAProtein402, COBRAProtein403, COBRAProtein404, COBRAProtein405

Subsystem: Glycosylphosphatidylinositol (GPI)-anchor biosynthesis